One subsystem of AGORA2 Bacillus cereus VD148, a genome-scale metabolic model of Bacillus cereus VD148, version 2.01: 5 reactions and 6 genes.

1. CMP-N-acetylneuraminate:alpha-N-acetylneuraminyl-2,3-beta-D-galactoside alpha-2,8-N-acetylneuraminyltransferase
   CMP-N-acetyl-beta-neuraminate(2-) + alpha-N-acetylneuraminosyl-(2->3)-beta-D-galactosyl-(1->4)-beta-D-glucosylceramide(1-) <-> CMP + GD3 + H+  (cytosol)
   Genes: IK3_RS06720

2. CMP-N-acetylneuraminate:alpha-N-acetylneuraminyl-2,3-beta-D-galactoside alpha-2,8-N-acetylneuraminyltransferase
   alpha-N-Acetylneuraminyl-2,3-beta-D-galactosyl-R + CMP-N-acetyl-beta-neuraminate(2-) <-> alpha-N-Acetylneuraminyl-2,8-alpha-N-acetylneuraminyl-2,3-beta-D- galactosyl-R + CMP + H+  (cytosol)
   Genes: IK3_RS06720

3. Acylneuraminyl hydrolase
   N-acetylneuraminate + GT1b <-> GQ1 + H2O  (cytosol)
   Genes: IK3_RS22460 or IK3_RS12515

4. Acylneuraminyl hydrolase
   N-acetylneuraminate + D-galactosyl-N-acylsphingosine + H+ <-> N-Acetylneuraminyl-Galactosylceramide + H2O  (cytosol)
   Genes: IK3_RS12515 or IK3_RS22460

5. D-Galactosyl-N-acetyl-D-galactosaminyl-(N-acetylneuraminyl)-D- galactosyl-D-glucosylceramide galactohydrolase
   ganglioside GM1 + H2O <-> N-Acetyl-D-galactosaminyl-1,4-beta-N-acetylneuraminyl-2,3-alpha-D- galactosyl-1,4-beta-D-glucosylceramide + D-Galactose  (cytosol)
   Genes: IK3_RS26965 or IK3_RS26935 or IK3_RS17045

Genes: IK3_RS06720, IK3_RS22460, IK3_RS12515, IK3_RS26965, IK3_RS26935, IK3_RS17045

Subsystem: N-glycan degradation